Thioalkalivibrio_SEED_model (Leosair/MetNet): Glycine, serine and threonine metabolism
Organism: an organism or community that the file does not name
25 reactions and 32 genes.
The model file names no subsystems; reactions are grouped by the subsystem or pathway that their identifiers have in BiGG, VMH, KEGG or MetaCyc, so a group may be only a fragment of its pathway.

1. ATP:L-aspartate 4-phosphotransferase (rxn00337_c0), EC 2.7.2.4
   ATP + L-Aspartate <=> ADP + 4-Phospho-L-aspartate  (cytosol_0)
   Genes: fig.6666666.1085916.peg.3126

2. L-Aspartate-4-semialdehyde:NADP+ oxidoreductase (phosphorylating) (rxn01643_c0), EC 1.2.1.11
   NADPH + H+ + 4-Phospho-L-aspartate => NADP + Phosphate + L-Aspartate4-semialdehyde  (cytosol_0)
   Genes: fig.6666666.1085916.peg.3068 or fig.6666666.1085916.peg.3068

3. ATP:(R)-glycerate 3-phosphotransferase (rxn01102_c0), EC 2.7.1.31
   ATP + Glycerate <=> ADP + H+ + 3-Phosphoglycerate  (cytosol_0)
   Genes: fig.6666666.1085916.peg.2853

4. 3-Phospho-D-glycerate:NAD+ 2-oxidoreductase (rxn01101_c0), EC 1.1.1.95
   NAD + 3-Phosphoglycerate <=> NADH + H+ + 3-Phosphonooxypyruvate  (cytosol_0)
   Genes: fig.6666666.1085916.peg.2363

5. 3-Phosphoserine:2-oxoglutarate aminotransferase (rxn02914_c0), EC 2.6.1.52
   2-Oxoglutarate + phosphoserine <=> L-Glutamate + 3-Phosphonooxypyruvate  (cytosol_0)
   Genes: fig.6666666.1085916.peg.3259

6. L threonine ammonia lyase 2 oxobutanoate forming (rxn00737_c0), EC 4.3.1.19
   L-Threonine => NH3 + 2-Oxobutyrate  (cytosol_0)
   Genes: fig.6666666.1085916.peg.3146

7. D-Glycerate:NADP+ 2-oxidoreductase (rxn01013_c0), EC 1.1.1.79, 1.1.1.81
   NADP + Glycerate <=> NADPH + H+ + Hydroxypyruvate  (cytosol_0)
   Genes: fig.6666666.1085916.peg.843 or fig.6666666.1085916.peg.843

8. D Glycerate NAD plus 2 oxidoreductase (rxn01011_c0), EC 1.1.1.26, 1.1.1.29, 1.1.1.81
   NAD + Glycerate <=> NADH + H+ + Hydroxypyruvate  (cytosol_0)
   Genes: fig.6666666.1085916.peg.843 or fig.6666666.1085916.peg.843

9. Trimethylaminoacetate:L-homosysteine S-methyltransferase (rxn02028_c0), EC 2.1.1.5
   Homocysteine + BET => L-Methionine + Dimethylglycine  (cytosol_0)
   Genes: fig.6666666.1085916.peg.3716

10. rxn12191 (rxn12191_c0), EC 1.1.1.-, 1.1.1.1
   NADP + Choline <=> NADPH + H+ + Betaine aldehyde  (cytosol_0)
   Genes: fig.6666666.1085916.peg.1769 or fig.6666666.1085916.peg.2626 or fig.6666666.1085916.peg.854

11. choline dehydrogenase (rxn10770_c0), EC 1.1.1.1
   NAD + Choline <=> NADH + H+ + Betaine aldehyde  (cytosol_0)
   Genes: (fig.6666666.1085916.peg.2232 or fig.6666666.1085916.peg.739) or (fig.6666666.1085916.peg.854 or fig.6666666.1085916.peg.2626 or fig.6666666.1085916.peg.1769)

12. L-Threonine:NAD+ oxidoreductase (rxn01068_c0), EC 1.1.1.103
   NAD + L-Threonine <=> NADH + H+ + L-2-Amino-acetoacetate  (cytosol_0)
   Genes: fig.6666666.1085916.peg.2371 or fig.6666666.1085916.peg.2371

13. Acetyl CoA glycine C acetyltransferase (rxn00274_c0), EC 2.3.1.29
   Acetyl-CoA + Glycine <=> CoA + L-2-Amino-acetoacetate  (cytosol_0)
   Genes: fig.6666666.1085916.peg.2370

14. L cystathionine cysteine lyase deaminating 2 oxobutanoate forming (rxn00742_c0), EC 4.4.1.1
   H2O + Cystathionine => NH3 + L-Cysteine + 2-Oxobutyrate  (cytosol_0)
   Genes: fig.6666666.1085916.peg.1020

15. L threonine acetaldehyde lyase glycine forming (rxn00541_c0), EC 4.1.2.5
   L-Threonine <=> Glycine + Acetaldehyde  (cytosol_0)
   Genes: fig.6666666.1085916.peg.136

16. 5,10-Methylenetetrahydrofolate:glycine hydroxymethyltransferase (rxn00692_c0), EC 2.1.2.1
   H2O + Glycine + 5-10-Methylenetetrahydrofolate <=> L-Serine + Tetrahydrofolate  (cytosol_0)
   Genes: fig.6666666.1085916.peg.1406

17. L-serine ammonia-lyase (rxn00165_c0), EC 4.2.1.13, 4.3.1.17, 4.3.1.19
   L-Serine => NH3 + Pyruvate  (cytosol_0)
   Genes: (fig.6666666.1085916.peg.1876 or fig.6666666.1085916.peg.1979) and (fig.6666666.1085916.peg.1979 or fig.6666666.1085916.peg.1876)

18. L serine hydro lyase adding 1 C indol 3 ylglycerol 3 phosphate L tryptophan and glyceraldehyde 3 phosphate forming (rxn01964_c0), EC 4.2.1.20
   L-Serine + Indoleglycerol phosphate => H2O + L-Tryptophan + Glyceraldehyde3-phosphate  (cytosol_0)
   Genes: (fig.6666666.1085916.peg.3073 and fig.6666666.1085916.peg.3072) or fig.6666666.1085916.peg.2848

19. S aminomethyldihydrolipoylprotein 6S tetrahydrofolate aminomethyltransferase ammonia forming (rxn06600_c0), EC 2.1.2.10
   Tetrahydrofolate + S-Aminomethyldihydrolipoylprotein => NH3 + 5-10-Methylenetetrahydrofolate + Dihydrolipolprotein  (cytosol_0)
   Genes: ((fig.6666666.1085916.peg.2160 or fig.6666666.1085916.peg.787) and fig.6666666.1085916.peg.2159) or fig.6666666.1085916.peg.1760

20. dihydrolipoylprotein:NAD+ oxidoreductase (rxn06493_c0), EC 1.8.1.4
   NAD + Dihydrolipolprotein <=> NADH + H+ + Lipoylprotein  (cytosol_0)
   Genes: (fig.6666666.1085916.peg.2159 and fig.6666666.1085916.peg.786) or (fig.6666666.1085916.peg.2159 and unknown genes

21. glycine lipoylprotein oxidoreductase decarboxylating and acceptor aminomethylating (rxn06377_c0), EC 1.4.4.2
   Glycine + H+ + Lipoylprotein => CO2 + S-Aminomethyldihydrolipoylprotein  (cytosol_0)
   Genes: fig.6666666.1085916.peg.786

22. L-Arginine:glycine amidinotransferase (rxn00404_c0), EC 2.1.4.1
   Glycine + L-Arginine <=> Ornithine + Glycocyamine  (cytosol_0)
   Genes: fig.6666666.1085916.peg.1505

23. Creatine amidinohydrolase (rxn01142_c0), EC 3.5.3.3
   H2O + Creatine <=> Urea + Sarcosine  (cytosol_0)
   Genes: fig.6666666.1085916.peg.551

24. Sarcosine:oxygen oxidoreductase (demethylating) (rxn00433_c0), EC 1.5.3.1
   H2O + O2 + Sarcosine => H2O2 + Glycine + Formaldehyde  (cytosol_0)
   Genes: fig.6666666.1085916.peg.447 and unknown gene

25. L-2,4-diaminobutanoate carboxy-lyase (rxn07465_c0), EC 4.1.1.86
   H+ + L-2,4-Diaminobutyrate <=> CO2 + 1,3-Propanediamine  (cytosol_0)
   Genes: fig.6666666.1085916.peg.1530

Genes: fig.6666666.1085916.peg.1876, fig.6666666.1085916.peg.1979, fig.6666666.1085916.peg.2159, fig.6666666.1085916.peg.786, fig.6666666.1085916.peg.3126, fig.6666666.1085916.peg.2853, fig.6666666.1085916.peg.1406, fig.6666666.1085916.peg.447, fig.6666666.1085916.peg.3068, fig.6666666.1085916.peg.3146, fig.6666666.1085916.peg.843, fig.6666666.1085916.peg.3716, fig.6666666.1085916.peg.1505, fig.6666666.1085916.peg.1769, fig.6666666.1085916.peg.2626, fig.6666666.1085916.peg.854, fig.6666666.1085916.peg.2363, fig.6666666.1085916.peg.2160, fig.6666666.1085916.peg.787, fig.6666666.1085916.peg.1760, fig.6666666.1085916.peg.2371, fig.6666666.1085916.peg.1020, fig.6666666.1085916.peg.136, fig.6666666.1085916.peg.551, fig.6666666.1085916.peg.1530, fig.6666666.1085916.peg.2232, fig.6666666.1085916.peg.739, fig.6666666.1085916.peg.3073, fig.6666666.1085916.peg.3072, fig.6666666.1085916.peg.2848, fig.6666666.1085916.peg.2370, fig.6666666.1085916.peg.3259